Metabolite Repair in an organism or community that the file does not name
Subsystem of ZS_bin_12_pep (JianfengLiu1/Biohydrogen_GEMs_iMeta), a genome-scale metabolic model of an organism or community that the file does not name. It holds 6 reactions and 1 gene.
The model file names no subsystems; reactions are grouped by the subsystem or pathway that their identifiers have in BiGG, VMH, KEGG or MetaCyc, so a group may be only a fragment of its pathway.

1. NADH hydratase
   H2O + Nicotinamide adenine dinucleotide - reduced -> (R)-NADHX  (cytosol)
   Genes: none (spontaneous)

2. NADHX epimerase
   Adenosine 5'-(3-{5-[(2S)-5-carbamoyl-2-hydroxy-3,4-dihydropyridin-1-yl]-5-deoxy-?-D-ribofuranosyl} dihydrogen diphosphate) <-> (R)-NADHX  (cytosol)
   Genes: ZS_bin_12_GM000874

3. NADHX dehydratase
   ADP + Adenosine 5'-(3-{5-[(2S)-5-carbamoyl-2-hydroxy-3,4-dihydropyridin-1-yl]-5-deoxy-?-D-ribofuranosyl} dihydrogen diphosphate) -> AMP + H+ + Nicotinamide adenine dinucleotide - reduced + Phosphate  (cytosol)
   Genes: ZS_bin_12_GM000874

4. NADPH hydratase
   H2O + Nicotinamide adenine dinucleotide phosphate - reduced -> (R)-NADPHX  (cytosol)
   Genes: none (spontaneous)

5. NADPHX epimerase
   (R)-NADPHX <-> (S)-NADPHX  (cytosol)
   Genes: ZS_bin_12_GM000874

6. NADPHX dehydratase
   ADP + (S)-NADPHX -> AMP + H+ + Nicotinamide adenine dinucleotide phosphate - reduced + Phosphate  (cytosol)
   Genes: ZS_bin_12_GM000874